bin_151 (hariszaf/microbetag): Porphyrin and chlorophyll metabolism
Organism: an organism or community that the file does not name
19 reactions and 7 genes.
The model file names no subsystems; reactions are grouped by the subsystem or pathway that their identifiers have in BiGG, VMH, KEGG or MetaCyc, so a group may be only a fragment of its pathway.

reaction | equation | compartment | EC | gene rule | PMID
ATP:cob(I)yrinic acid-a,c-diamide Cobeta-adenosyltransferase | Cob(I)yrinate diamide + ATP + H+ → Triphosphate + Adenosyl cobyrinate diamide | cytosol | 2.5.1.17 | bin_151.peg.2075 | -
adenosylcobyric acid synthase (glutamine-hydrolysing) | 4 H2O + 4 ATP + 4 L-Glutamine + Adenosyl cobyrinate diamide → 4 ADP + 4 Phosphate + 4 L-Glutamate + 4 H+ + Adenosylcobyric acid | cytosol | 6.3.5.10 | bin_151.peg.2395 | -
L-Glutamate:tRNA(Glu) ligase (AMP-forming) | tRNA-Glu + ATP + L-Glutamate → L-Glutamyl-tRNA-Glu + PPi + AMP + H+ | cytosol | 6.1.1.17, 6.1.1.24 | bin_151.peg.1341 or bin_151.peg.1341 | -
adenosylcobyric acid:(R)-1-aminopropan-2-yl phosphate ligase | (R)-1-Aminopropan-2-yl phosphate + Adenosylcobyric acid + ATP → Adenosyl cobinamide phosphate + ADP + Phosphate + H+ | cytosol | 6.3.1.10 | bin_151.peg.2396 | -
Adenosyl cobinamide phosphate guanyltransferase | GTP + Adenosyl cobinamide phosphate → Adenosylcobinamide-GDP + PPi + H+ | cytosol | 2.7.7.62 | bin_151.peg.2394 or bin_151.peg.1586 | -
Adenosylcobalamin 5'-phosphate synthase | alpha-Ribazole + Adenosylcobinamide-GDP ⇌ Calomide + H+ + GMP | cytosol | 2.7.8.26 | bin_151.peg.141 | -
adenosylcobyric acid:(R)-1-aminopropan-2-ol ligase (ADP-forming) | 1-Aminopropan-2-ol + ATP + Adenosylcobyric acid → ADP + Phosphate + H+ + Adenosyl cobinamide | cytosol | 6.3.1.10 | bin_151.peg.2396 | -
Adenosyl cobinamide kinase | Adenosyl cobinamide + ATP → ADP + H+ + Adenosyl cobinamide phosphate | cytosol | 2.7.1.156 | bin_151.peg.2394 or bin_151.peg.1586 | -
rxn04413 | GTP + Adenosyl cobinamide → GDP + H+ + Adenosyl cobinamide phosphate | cytosol | 2.7.1.156 | bin_151.peg.2394 or bin_151.peg.1586 | -
ATP:cobinamide Cobeta-adenosyltransferase | Cobinamide + ATP + H+ → Triphosphate + Adenosyl cobinamide | cytosol | 2.5.1.17 | bin_151.peg.2075 | -
ATP:cob(I)alamin Co-beta-adenosyltransferase | ATP + Cbl → Calomide + Triphosphate | cytosol | 2.5.1.17 | bin_151.peg.2075 | -
5-aminolevulinate hydro-lyase (adding 5-aminolevulinate and cyclizing; porphobilinogen-forming) | 2 5-Aminolevulinate → 2 H2O + H+ + Porphobilinogen | cytosol | 4.2.1.24 | - | -
porphobilinogen:(4-[2-carboxyethyl]-3-[carboxymethyl]pyrrol-2-yl)methyltransferase (hydrolysing) | 4 Porphobilinogen + H2O → Hydroxymethylbilane + 4 NH3 | cytosol | 2.5.1.61, 4.3.1.8 | - | -
Hydroxymethylbilane hydro-lyase(cyclizing) | Hydroxymethylbilane → UroporphyrinogenIII + H2O | cytosol | 4.2.1.75 | - | -
S-Adenosyl-L-methionine:uroporphyrin-III C-methyltransferase | 2 S-Adenosyl-L-methionine + UroporphyrinogenIII → 2 S-Adenosyl-homocysteine + H+ + Precorrin 2 | cytosol | 2.1.1.107 | - | -
S-Adenosyl-L-methionine:uroporphyrin-III C-methyltransferase | Precorrin 2 + NAD → Sirohydrochlorin + NADH + 2 H+ | cytosol | 1.3.1.76 | - | -
S-Adenosyl-L-methionine:uroporphyrin-III C-methyltransferase | Sirohydrochlorin + Fe2+ → 2 H+ + Siroheme | cytosol | 4.99.1.4 | - | -
Nicotinate-nucleotide:dimethylbenzimidazole phospho-D-ribosyltransferase | Nicotinate ribonucleotide + Dimethylbenzimidazole → H+ + Niacin + alpha-Ribazole 5'-phosphate | cytosol | 2.4.2.21 | - | -
alpha-ribazole 5-phosphate phosphatase | alpha-Ribazole 5'-phosphate + H2O → Phosphate + alpha-Ribazole | cytosol | 3.1.3.73 | - | -

Genes: bin_151.peg.2396, bin_151.peg.2075, bin_151.peg.1341, bin_151.peg.2394, bin_151.peg.1586, bin_151.peg.2395, bin_151.peg.141